adenine and adenosine salvage V in an organism or community that the file does not name
Subsystem of Caccosoma_faecigallinarum_corn_gapFilled_adapted (ParkinsonLab/Chicken_microbiome), a genome-scale metabolic model of an organism or community that the file does not name. It holds 13 reactions and 2 genes.

reaction | equation | compartment | EC | gene rule | PMID
Adenosine aminohydrolase | H2O + H+ + Adenosine → NH3 + Inosine | cytosol | 3.5.4.4 | - | -
inosine:phosphate alpha-D-ribosyltransferase | Phosphate + Inosine ⇌ Ribose 1-phosphate + HYXN | cytosol | 2.4.2.1 | k141_161_36099_36797 | -
Deoxyinosine:orthophosphate ribosyltransferase | Phosphate + Deoxyinosine ⇌ deoxyribose-1-phosphate + HYXN | cytosol | 2.4.2.2, 2.4.2.4 | k141_161_36099_36797 or k141_215_21885_23042 | -
Deoxyguanosine:orthophosphate ribosyltransferase | Phosphate + Deoxyguanosine ⇌ Guanine + deoxyribose-1-phosphate | cytosol | 2.4.2.2, 2.4.2.4 | k141_161_36099_36797 or k141_215_21885_23042 | -
guanosine:phosphate alpha-D-ribosyltransferase | Phosphate + Guanosine ⇌ Ribose 1-phosphate + Guanine | cytosol | 2.4.2.1 | k141_161_36099_36797 | -
Adenosine:phosphate alpha-D-ribosyltransferase | Phosphate + Adenosine ⇌ Adenine + Ribose 1-phosphate | cytosol | 2.4.2.1 | k141_161_36099_36797 | -
Deoxyadenosine:orthophosphate ribosyltransferase | Phosphate + Deoxyadenosine ⇌ Adenine + deoxyribose-1-phosphate | cytosol | 2.4.2.1 | k141_161_36099_36797 | -
deoxyuridine:orthophosphate 2-deoxy-D-ribosyltransferase | Phosphate + Deoxyuridine ⇌ Uracil + deoxyribose-1-phosphate | cytosol | 2.4.2.2, 2.4.2.4 | k141_161_36099_36797 or k141_215_21885_23042 | -
purine-nucleoside:phosphate ribosyltransferase | Phosphate + Nebularine ⇌ Ribose 1-phosphate + Purine | cytosol | 2.4.2.1 | k141_161_36099_36797 | -
N-Ribosylnicotinamide:orthophosphate ribosyltransferase | Phosphate + N-Ribosylnicotinamide → H+ + Ribose 1-phosphate + Nicotinamide | cytosol | 2.4.2.1 | k141_161_36099_36797 | -
Nicotinate D-ribonucleoside:orthophosphate ribosyltransferase | Phosphate + Nicotinate D-ribonucleoside → H+ + Ribose 1-phosphate + Niacin | cytosol | 2.4.2.1 | k141_161_36099_36797 | -
Xanthosine:orthophosphate ribosyltransferase | Phosphate + Xanthosine → Ribose 1-phosphate + XAN | cytosol | 2.4.2.1 | k141_161_36099_36797 | -
Deoxyadenosine aminohydrolase | H2O + H+ + Deoxyadenosine → NH3 + Deoxyinosine | cytosol | 3.5.4.4 | - | -